One subsystem of Lactobacillus plantarum strain TMW 1.1623 (Tjmoutinho/Lactobacillus), a genome-scale metabolic model of Lactiplantibacillus plantarum: 107 reactions and 118 genes.
The model file names no subsystems; reactions are grouped by the subsystem or pathway that their identifiers have in BiGG, VMH, KEGG or MetaCyc, so a group may be only a fragment of its pathway.

1. hydrogenase (ubiquinone-8: 2 protons), EC 1.18.99.1
   2 H+ [cytosol] + H2 [cytosol] + Ubiquinone-8 [cytosol] => 2 H+ [extracellular] + Ubiquinol-8 [cytosol]
   Genes: 1590_._472_._peg_._925

2. L-methionine R-oxide transport via ABC system
   H2O [cytosol] + ATP [cytosol] + L-methionine R-oxide [extracellular] => ADP [cytosol] + Phosphate [cytosol] + H+ [cytosol] + L-methionine R-oxide [cytosol]
   Genes: (1590_._472_._peg_._1460 or 1590_._472_._peg_._1995 or 1590_._472_._peg_._290) and (1590_._472_._peg_._1461 or 1590_._472_._peg_._1994 or 1590_._472_._peg_._288)

3. Lead (Pb+2) ABC transporter
   H2O [cytosol] + ATP [cytosol] + Pb [cytosol] => ADP [cytosol] + Phosphate [cytosol] + H+ [cytosol] + Pb [extracellular]
   Genes: 1590_._472_._peg_._2584 or 1590_._472_._peg_._2826 or 1590_._472_._peg_._2855

4. glycine transport in/out via proton symport, EC 2.A.3.1.-
   Glycine [extracellular] + H+ [extracellular] <=> Glycine [cytosol] + H+ [cytosol]
   Genes: 1590_._472_._peg_._1525 or 1590_._472_._peg_._1895 or 1590_._472_._peg_._2835

5. oligopeptide-transporting ATPase, EC 3.6.3.23, 3.A.1.5.-
   H2O [cytosol] + ATP [cytosol] + L-alanylglycine [extracellular] => ADP [cytosol] + Phosphate [cytosol] + H+ [cytosol] + L-alanylglycine [cytosol]
   Genes: 1590_._472_._peg_._1012 or 1590_._472_._peg_._1010 or 1590_._472_._peg_._1011 or (1590_._472_._peg_._1008 or 1590_._472_._peg_._168 or 1590_._472_._peg_._169 or 1590_._472_._peg_._17 or 1590_._472_._peg_._3075 or 1590_._472_._peg_._617 or 1590_._472_._peg_._77)

6. Dipeptide transport via ABC system (ala-thr), EC 3.A.1.5.-
   H2O [cytosol] + ATP [cytosol] + ala-L-Thr-L [extracellular] => ADP [cytosol] + Phosphate [cytosol] + H+ [cytosol] + ala-L-Thr-L [cytosol]
   Genes: 1590_._472_._peg_._1012 or 1590_._472_._peg_._1010 or 1590_._472_._peg_._1011 or (1590_._472_._peg_._1008 or 1590_._472_._peg_._168 or 1590_._472_._peg_._169 or 1590_._472_._peg_._17 or 1590_._472_._peg_._3075 or 1590_._472_._peg_._617 or 1590_._472_._peg_._77)

7. Dipeptide transport via ABC system (ala-glu), EC 3.A.1.5.-
   H2O [cytosol] + ATP [cytosol] + ala-L-glu-L [extracellular] => ADP [cytosol] + Phosphate [cytosol] + H+ [cytosol] + ala-L-glu-L [cytosol]
   Genes: 1590_._472_._peg_._1012 or 1590_._472_._peg_._1010 or 1590_._472_._peg_._1011 or (1590_._472_._peg_._1008 or 1590_._472_._peg_._168 or 1590_._472_._peg_._169 or 1590_._472_._peg_._17 or 1590_._472_._peg_._3075 or 1590_._472_._peg_._617 or 1590_._472_._peg_._77)

8. salicin transport via PEP:Pyr PTS
   Phosphoenolpyruvate [cytosol] + Salicin [extracellular] <=> Pyruvate [cytosol] + Salicin-6P [cytosol]
   Genes: (1590_._472_._peg_._1165 or 1590_._472_._peg_._2657 or 1590_._472_._peg_._2985 or 1590_._472_._peg_._2999 or 1590_._472_._peg_._710) and (1590_._472_._peg_._2657 or 1590_._472_._peg_._2985 or 1590_._472_._peg_._2999 or 1590_._472_._peg_._710) and (1590_._472_._peg_._2657 or 1590_._472_._peg_._2985 or 1590_._472_._peg_._2999 or 1590_._472_._peg_._710) and 1590_._472_._peg_._1018

9. D-glucosamine transport via PEP:Pyr PTS
   Phosphoenolpyruvate [cytosol] + GLUM [extracellular] <=> Pyruvate [cytosol] + D-Glucosamine phosphate [cytosol]
   Genes: 1590_._472_._peg_._1018

10. D-fructose transport via PEP:Pyr PTS
   Phosphoenolpyruvate [cytosol] + D-Fructose [extracellular] <=> Pyruvate [cytosol] + D-fructose-1-phosphate [cytosol]
   Genes: (1590_._472_._peg_._1773 or 1590_._472_._peg_._2989) and (1590_._472_._peg_._1773 or 1590_._472_._peg_._2989) and 1590_._472_._peg_._1018 and 1590_._472_._peg_._1773

11. mannitol transport via PEP:Pyr PTS
   Phosphoenolpyruvate [cytosol] + D-Mannitol [extracellular] <=> Pyruvate [cytosol] + D-mannitol-1-phosphate [cytosol]
   Genes: 1590_._472_._peg_._1018 and 1590_._472_._peg_._197 and 1590_._472_._peg_._197 and 1590_._472_._peg_._199

12. maltose transport via PEP:Pyr PTS
   Phosphoenolpyruvate [cytosol] + Maltose [extracellular] <=> Pyruvate [cytosol] + maltose-6-phosphate [cytosol]
   Genes: 1590_._472_._peg_._1018

13. sucrose transport via PEP:Pyr PTS
   Phosphoenolpyruvate [cytosol] + Sucrose [extracellular] <=> Pyruvate [cytosol] + 6-Phosphosucrose [cytosol]
   Genes: (1590_._472_._peg_._157 or 1590_._472_._peg_._2735) and (1590_._472_._peg_._157 or 1590_._472_._peg_._2735) and 1590_._472_._peg_._1018

14. Galactitol transport via PEP:Pyr PTS
   Phosphoenolpyruvate [cytosol] + Dulcose [extracellular] <=> Pyruvate [cytosol] + Galactitol 1-phosphate [cytosol]
   Genes: 1590_._472_._peg_._1018 and 1590_._472_._peg_._3016 and 1590_._472_._peg_._3017

15. N-Acetyl-D-glucosamine transport via PEP:Pyr PTS
   Phosphoenolpyruvate [cytosol] + N-Acetyl-D-glucosamine [extracellular] <=> Pyruvate [cytosol] + N-Acetyl-D-glucosamine 6-phosphate [cytosol]
   Genes: (1590_._472_._peg_._2149 or 1590_._472_._peg_._2510) and (1590_._472_._peg_._2149 or 1590_._472_._peg_._2510) and 1590_._472_._peg_._1018

16. arbutin transport via PEP:Pyr PTS
   Phosphoenolpyruvate [cytosol] + Ursin [extracellular] <=> Pyruvate [cytosol] + Arbutin-6P [cytosol]
   Genes: (1590_._472_._peg_._1165 or 1590_._472_._peg_._2657 or 1590_._472_._peg_._2985 or 1590_._472_._peg_._2999 or 1590_._472_._peg_._710) and (1590_._472_._peg_._2657 or 1590_._472_._peg_._2985 or 1590_._472_._peg_._2999 or 1590_._472_._peg_._710) and (1590_._472_._peg_._2657 or 1590_._472_._peg_._2985 or 1590_._472_._peg_._2999 or 1590_._472_._peg_._710) and 1590_._472_._peg_._1018

17. D-sorbitol transport via PEP:Pyr PTS
   Phosphoenolpyruvate [cytosol] + Sorbitol [extracellular] <=> Pyruvate [cytosol] + Sorbitol 6-phosphate [cytosol]
   Genes: 1590_._472_._peg_._1018 and 1590_._472_._peg_._3046 and 1590_._472_._peg_._3048

18. D-mannose transport via PEP:Pyr PTS
   Phosphoenolpyruvate [cytosol] + D-Mannose [extracellular] <=> Pyruvate [cytosol] + D-mannose-6-phosphate [cytosol]
   Genes: 1590_._472_._peg_._486 or ((1590_._472_._peg_._484 or 1590_._472_._peg_._489 or 1590_._472_._peg_._490) and (1590_._472_._peg_._484 or 1590_._472_._peg_._489 or 1590_._472_._peg_._490) and 1590_._472_._peg_._1018 and 1590_._472_._peg_._485)

19. D-glucose transport via PEP:Pyr PTS
   D-Glucose [extracellular] + Phosphoenolpyruvate [cytosol] <=> Pyruvate [cytosol] + D-glucose-6-phosphate [cytosol]
   Genes: 1590_._472_._peg_._1018

20. trehalose transport via PEP:Pyr PTS
   Phosphoenolpyruvate [cytosol] + TRHL [extracellular] <=> Pyruvate [cytosol] + Trehalose 6-phosphate [cytosol]
   Genes: (1590_._472_._peg_._218 or 1590_._472_._peg_._219 or 1590_._472_._peg_._2753) and (1590_._472_._peg_._218 or 1590_._472_._peg_._219 or 1590_._472_._peg_._2753) and 1590_._472_._peg_._1018

21. cellobiose transport via PEP:Pyr PTS
   Phosphoenolpyruvate [cytosol] + CELB [extracellular] <=> Pyruvate [cytosol] + cellobiose 6-phoshate [cytosol]
   Genes: ((1590_._472_._peg_._1164 or 1590_._472_._peg_._2342) and (1590_._472_._peg_._1166 or 1590_._472_._peg_._235 or 1590_._472_._peg_._2546 or 1590_._472_._peg_._2980 or 1590_._472_._peg_._370 or 1590_._472_._peg_._373 or 1590_._472_._peg_._948)) or (1590_._472_._peg_._1165 or 1590_._472_._peg_._2343 or 1590_._472_._peg_._2545)

22. Cadmium-translocating P-type ATPase, EC 3.6.3.3, 3.6.3.46, 3.A.3.-.-
   H2O [cytosol] + ATP [cytosol] + Cd2+ [cytosol] => ADP [cytosol] + Phosphate [cytosol] + H+ [cytosol] + Cd2+ [extracellular]
   Genes: 1590_._472_._peg_._2584 or 1590_._472_._peg_._2826 or 1590_._472_._peg_._2855

23. ATP phosphohydrolase (glycerol-3-phosphate-importing), EC 3.6.3.20, 7.6.2.j
   H2O [cytosol] + ATP [cytosol] + Glycerol-3-phosphate [extracellular] => ADP [cytosol] + Phosphate [cytosol] + H+ [cytosol] + Glycerol-3-phosphate [cytosol]
   Genes: 1590_._472_._peg_._1058 or 1590_._472_._peg_._1057

24. H2Ot5
   H2O [cytosol] => H2O [extracellular]

25. Na+/glutamate symport
   L-Glutamate [extracellular] + Na+ [extracellular] <=> L-Glutamate [cytosol] + Na+ [cytosol]
   Genes: 1590_._472_._peg_._2374

26. L-arabinose transport via proton symport
   H+ [extracellular] + L-Arabinose [extracellular] <=> H+ [cytosol] + L-Arabinose [cytosol]
   Genes: 1590_._472_._peg_._3026

27. oligopeptide-transporting ATPase, EC 3.6.3.23, 3.A.1.5.-
   H2O [cytosol] + ATP [cytosol] + Cys-Gly [extracellular] => ADP [cytosol] + Phosphate [cytosol] + H+ [cytosol] + Cys-Gly [cytosol]
   Genes: 1590_._472_._peg_._1012 or 1590_._472_._peg_._1010 or 1590_._472_._peg_._1011 or (1590_._472_._peg_._1008 or 1590_._472_._peg_._168 or 1590_._472_._peg_._169 or 1590_._472_._peg_._17 or 1590_._472_._peg_._3075 or 1590_._472_._peg_._617 or 1590_._472_._peg_._77)

28. D-gluconate transport via proton symport, reversible
   H+ [extracellular] + GLCN [extracellular] <=> H+ [cytosol] + GLCN [cytosol]
   Genes: 1590_._472_._peg_._997

29. Ammonia transport via diffusion
   NH3 [extracellular] <=> NH3 [cytosol]
   Genes: 1590_._472_._peg_._300

30. iron (II) transport via ABC system
   H2O [cytosol] + ATP [cytosol] + Fe2+ [extracellular] => ADP [cytosol] + Phosphate [cytosol] + H+ [cytosol] + Fe2+ [cytosol]
   Genes: 1590_._472_._peg_._1233

31. oligopeptide-transporting ATPase, EC 3.6.3.23, 3.A.1.5.-
   H2O [cytosol] + ATP [cytosol] + Gly-Met [extracellular] => ADP [cytosol] + Phosphate [cytosol] + H+ [cytosol] + Gly-Met [cytosol]
   Genes: 1590_._472_._peg_._1012 or 1590_._472_._peg_._1010 or 1590_._472_._peg_._1011 or (1590_._472_._peg_._1008 or 1590_._472_._peg_._168 or 1590_._472_._peg_._169 or 1590_._472_._peg_._17 or 1590_._472_._peg_._3075 or 1590_._472_._peg_._617 or 1590_._472_._peg_._77)

32. phosphate-transporting ATPase, EC 3.6.3.27, 3.A.1.7.-, 7.3.2.1
   H2O [cytosol] + ATP [cytosol] + Phosphate [extracellular] <=> ADP [cytosol] + 2 Phosphate [cytosol] + H+ [cytosol]
   Genes: (1590_._472_._peg_._566 or 1590_._472_._peg_._577) and (1590_._472_._peg_._580 or 1590_._472_._peg_._581) and 1590_._472_._peg_._578 and 1590_._472_._peg_._579

33. nonpolar-amino-acid-transporting ATPase, EC 3.6.3.22
   H2O [cytosol] + ATP [cytosol] + L-Methionine [extracellular] => ADP [cytosol] + Phosphate [cytosol] + L-Methionine [cytosol] + H+ [cytosol]
   Genes: (1590_._472_._peg_._1460 or 1590_._472_._peg_._1995 or 1590_._472_._peg_._290) and (1590_._472_._peg_._1461 or 1590_._472_._peg_._1994 or 1590_._472_._peg_._288)

34. cytochrome oxidase bo3 (ubiquinol-8: 2.5 protons)
   0.5 O2 [cytosol] + 2.5 H+ [cytosol] + Ubiquinol-8 [cytosol] => H2O [cytosol] + 2.5 H+ [extracellular] + Ubiquinone-8 [cytosol]
   Genes: 1590_._472_._peg_._925 and 1590_._472_._peg_._926

35. Choline ABC transport
   H2O [cytosol] + ATP [cytosol] + Choline sulfate [extracellular] => ADP [cytosol] + Phosphate [cytosol] + H+ [cytosol] + Choline sulfate [cytosol]
   Genes: 1590_._472_._peg_._1332

36. zinc transport via ABC system, EC 3.A.1.15.-, 7.2.2.s
   H2O [cytosol] + ATP [cytosol] + Zn2+ [extracellular] => ADP [cytosol] + Phosphate [cytosol] + Zn2+ [cytosol] + H+ [cytosol]
   Genes: 1590_._472_._peg_._395

37. choline transport via ABC system
   H2O [cytosol] + ATP [cytosol] + Choline [extracellular] => ADP [cytosol] + Phosphate [cytosol] + H+ [cytosol] + Choline [cytosol]
   Genes: 1590_._472_._peg_._1332

38. oligopeptide-transporting ATPase, EC 3.6.3.23, 3.A.1.5.-
   H2O [cytosol] + ATP [cytosol] + ala-L-asp-L [extracellular] => ADP [cytosol] + Phosphate [cytosol] + H+ [cytosol] + ala-L-asp-L [cytosol]
   Genes: 1590_._472_._peg_._1012 or 1590_._472_._peg_._1010 or 1590_._472_._peg_._1011 or (1590_._472_._peg_._1008 or 1590_._472_._peg_._168 or 1590_._472_._peg_._169 or 1590_._472_._peg_._17 or 1590_._472_._peg_._3075 or 1590_._472_._peg_._617 or 1590_._472_._peg_._77)

39. Gly-Phe ABC transporters, EC 3.A.1.5.-
   H2O [cytosol] + ATP [cytosol] + Gly-Phe [extracellular] => ADP [cytosol] + Phosphate [cytosol] + H+ [cytosol] + Gly-Phe [cytosol]
   Genes: 1590_._472_._peg_._1012 or 1590_._472_._peg_._1010 or 1590_._472_._peg_._1011 or (1590_._472_._peg_._1008 or 1590_._472_._peg_._168 or 1590_._472_._peg_._169 or 1590_._472_._peg_._17 or 1590_._472_._peg_._3075 or 1590_._472_._peg_._617 or 1590_._472_._peg_._77)

40. D-serine transport via proton symport, EC 2.A.3.1.-
   H+ [extracellular] + D-Serine [extracellular] <=> H+ [cytosol] + D-Serine [cytosol]
   Genes: 1590_._472_._peg_._1525 or 1590_._472_._peg_._1895 or 1590_._472_._peg_._2835

41. SERt2, EC 2.A.42.-.-
   L-Serine [extracellular] + H+ [extracellular] <=> L-Serine [cytosol] + H+ [cytosol]
   Genes: (1590_._472_._peg_._1525 or 1590_._472_._peg_._1895 or 1590_._472_._peg_._2835) or 1590_._472_._peg_._414

42. D-xylose transport in via proton symport
   H+ [extracellular] + Xylose [extracellular] <=> H+ [cytosol] + Xylose [cytosol]
   Genes: 1590_._472_._peg_._3026 or (1590_._472_._peg_._279 or 1590_._472_._peg_._797)

43. ferrichrome transport via ABC system
   H2O [cytosol] + ATP [cytosol] + Ferrichrome [extracellular] => ADP [cytosol] + Phosphate [cytosol] + H+ [cytosol] + Ferrichrome [cytosol]
   Genes: 1590_._472_._peg_._2630

44. D-methionine transport via ABC system, EC 7.4.2.j
   H2O [cytosol] + ATP [cytosol] + D-Methionine [extracellular] => ADP [cytosol] + Phosphate [cytosol] + H+ [cytosol] + D-Methionine [cytosol]
   Genes: (1590_._472_._peg_._1460 or 1590_._472_._peg_._1995 or 1590_._472_._peg_._290) and (1590_._472_._peg_._1461 or 1590_._472_._peg_._1994 or 1590_._472_._peg_._288)

45. Butyro-betaine ABC transport
   H2O [cytosol] + ATP [cytosol] + Butyro-betaine [extracellular] => ADP [cytosol] + Phosphate [cytosol] + H+ [cytosol] + Butyro-betaine [cytosol]
   Genes: (1590_._472_._peg_._315 or 1590_._472_._peg_._3216) and (1590_._472_._peg_._315 or 1590_._472_._peg_._3217) and (1590_._472_._peg_._316 or 1590_._472_._peg_._3215)

46. Gly-Cys ABC transporters, EC 3.A.1.5.-
   H2O [cytosol] + ATP [cytosol] + Gly-Cys [extracellular] => ADP [cytosol] + Phosphate [cytosol] + H+ [cytosol] + Gly-Cys [cytosol]
   Genes: 1590_._472_._peg_._1012 or 1590_._472_._peg_._1010 or 1590_._472_._peg_._1011 or (1590_._472_._peg_._1008 or 1590_._472_._peg_._168 or 1590_._472_._peg_._169 or 1590_._472_._peg_._17 or 1590_._472_._peg_._3075 or 1590_._472_._peg_._617 or 1590_._472_._peg_._77)

47. Xanthine ion-coupled transport, EC 2.A.40.-.-
   H+ [extracellular] + XAN [extracellular] <=> H+ [cytosol] + XAN [cytosol]
   Genes: 1590_._472_._peg_._2280

48. oligopeptide-transporting ATPase, EC 3.6.3.23, 3.A.1.5.-
   H2O [cytosol] + ATP [cytosol] + Gly-Gln [extracellular] => ADP [cytosol] + Phosphate [cytosol] + H+ [cytosol] + Gly-Gln [cytosol]
   Genes: 1590_._472_._peg_._1012 or 1590_._472_._peg_._1010 or 1590_._472_._peg_._1011 or (1590_._472_._peg_._1008 or 1590_._472_._peg_._168 or 1590_._472_._peg_._169 or 1590_._472_._peg_._17 or 1590_._472_._peg_._3075 or 1590_._472_._peg_._617 or 1590_._472_._peg_._77)

49. allantoin transport in via proton symport
   H+ [extracellular] + Allantoin [extracellular] <=> H+ [cytosol] + Allantoin [cytosol]
   Genes: 1590_._472_._peg_._2864

50. riboflavin transport in via proton symport
   H+ [extracellular] + Riboflavin [extracellular] <=> H+ [cytosol] + Riboflavin [cytosol]
   Genes: 1590_._472_._peg_._1588

51. D-alanine transport via proton symport, EC 2.A.3.1.-
   H+ [extracellular] + D-Alanine [extracellular] <=> H+ [cytosol] + D-Alanine [cytosol]
   Genes: (1590_._472_._peg_._1525 or 1590_._472_._peg_._1895 or 1590_._472_._peg_._2835) or (1590_._472_._peg_._1525 or 1590_._472_._peg_._1895 or 1590_._472_._peg_._2835)

52. D-galactose transport in via proton symport
   H+ [extracellular] + Galactose [extracellular] <=> H+ [cytosol] + Galactose [cytosol]
   Genes: 1590_._472_._peg_._3026

53. cytosine transport in via proton symport
   H+ [extracellular] + Cytosine [extracellular] <=> H+ [cytosol] + Cytosine [cytosol]
   Genes: 1590_._472_._peg_._2864

54. Na+/malate symporter
   L-Malate [extracellular] + Na+ [extracellular] <=> L-Malate [cytosol] + Na+ [cytosol]
   Genes: 1590_._472_._peg_._46 or 1590_._472_._peg_._900

55. Maltose permease MAL31, EC 2.A.56.-.-
   H+ [extracellular] + L-Malate [extracellular] <=> H+ [cytosol] + L-Malate [cytosol]
   Genes: 1590_._472_._peg_._46 or 1590_._472_._peg_._900

56. Thiamine transporter
   H+ [extracellular] + Thiamin [extracellular] <=> H+ [cytosol] + Thiamin [cytosol]
   Genes: 1590_._472_._peg_._2864

57. L-lactate reversible transport via proton symport
   H+ [extracellular] + L-Lactate [extracellular] <=> H+ [cytosol] + L-Lactate [cytosol]
   Genes: 1590_._472_._peg_._1528

58. L-lysine reversible transport via proton symport
   L-Lysine [extracellular] + H+ [extracellular] <=> L-Lysine [cytosol] + H+ [cytosol]
   Genes: 1590_._472_._peg_._823 or 1590_._472_._peg_._824

59. Glycine betaine transport via ABC system, EC 3.A.1.12.-
   H2O [cytosol] + ATP [cytosol] + BET [extracellular] => ADP [cytosol] + Phosphate [cytosol] + H+ [cytosol] + BET [cytosol]
   Genes: ((1590_._472_._peg_._315 or 1590_._472_._peg_._3216) and (1590_._472_._peg_._315 or 1590_._472_._peg_._3217) and (1590_._472_._peg_._316 or 1590_._472_._peg_._3215)) or (1590_._472_._peg_._316 or 1590_._472_._peg_._3215)

60. Gly-Try ABC transporters, EC 3.A.1.5.-
   H2O [cytosol] + ATP [cytosol] + Gly-Tyr [extracellular] => ADP [cytosol] + Phosphate [cytosol] + H+ [cytosol] + Gly-Tyr [cytosol]
   Genes: 1590_._472_._peg_._1012 or 1590_._472_._peg_._1010 or 1590_._472_._peg_._1011 or (1590_._472_._peg_._1008 or 1590_._472_._peg_._168 or 1590_._472_._peg_._169 or 1590_._472_._peg_._17 or 1590_._472_._peg_._3075 or 1590_._472_._peg_._617 or 1590_._472_._peg_._77)

61. ATP phosphohydrolase (ferric-ion-transporting), EC 3.6.3.30, 7.2.2.e
   H2O [cytosol] + ATP [cytosol] + fe3 [extracellular] => ADP [cytosol] + Phosphate [cytosol] + H+ [cytosol] + fe3 [cytosol]

62. Proton sodium antiport
   H+ [cytosol] + Na+ [extracellular] <=> H+ [extracellular] + Na+ [cytosol]
   Genes: (1590_._472_._peg_._2381 or 1590_._472_._peg_._3207 or 1590_._472_._peg_._341) or (1590_._472_._peg_._2203 or 1590_._472_._peg_._2254 or 1590_._472_._peg_._646 or 1590_._472_._peg_._726) or (1590_._472_._peg_._2203 or 1590_._472_._peg_._2254 or 1590_._472_._peg_._646 or 1590_._472_._peg_._726)

63. manganese transport in via proton symport, EC 2.A.55.-.-
   Mn2+ [extracellular] + H+ [extracellular] => Mn2+ [cytosol] + H+ [cytosol]
   Genes: 1590_._472_._peg_._1033 or 1590_._472_._peg_._225 or 1590_._472_._peg_._2531

64. cobalt transport in/out via permease (no H+)
   Co2+ [cytosol] <=> Co2+ [extracellular]
   Genes: 1590_._472_._peg_._1863 or 1590_._472_._peg_._3083

65. arsenobetaine transport in via ABC system
   H2O [cytosol] + ATP [cytosol] + ARSENOBETAINE [extracellular] => ADP [cytosol] + Phosphate [cytosol] + H+ [cytosol] + ARSENOBETAINE [cytosol]
   Genes: (1590_._472_._peg_._315 or 1590_._472_._peg_._3216) and (1590_._472_._peg_._315 or 1590_._472_._peg_._3217) and (1590_._472_._peg_._316 or 1590_._472_._peg_._3215)

66. L-methionine S-oxide transport via ABC system
   H2O [cytosol] + ATP [cytosol] + L-Methionine S-oxide [extracellular] => ADP [cytosol] + Phosphate [cytosol] + H+ [cytosol] + L-Methionine S-oxide [cytosol]
   Genes: (1590_._472_._peg_._1460 or 1590_._472_._peg_._1995 or 1590_._472_._peg_._290) and (1590_._472_._peg_._1461 or 1590_._472_._peg_._1994 or 1590_._472_._peg_._288)

67. Transport of a-ketoglutarate, extracellular, EC 2.A.1.6.-
   2-Oxoglutarate [extracellular] + H+ [extracellular] <=> 2-Oxoglutarate [cytosol] + H+ [cytosol]
   Genes: 1590_._472_._peg_._46 or 1590_._472_._peg_._900

68. Mercury (Hg+2) ABC transporter
   H2O [cytosol] + ATP [cytosol] + Hg2+ [cytosol] => ADP [cytosol] + Phosphate [cytosol] + H+ [cytosol] + Hg2+ [extracellular]
   Genes: 1590_._472_._peg_._2584 or 1590_._472_._peg_._2826 or 1590_._472_._peg_._2855

69. oligopeptide-transporting ATPase, EC 3.6.3.23, 3.A.1.5.-
   H2O [cytosol] + ATP [cytosol] + Ala-Leu [extracellular] => ADP [cytosol] + Phosphate [cytosol] + H+ [cytosol] + Ala-Leu [cytosol]
   Genes: 1590_._472_._peg_._1012 or 1590_._472_._peg_._1010 or 1590_._472_._peg_._1011 or (1590_._472_._peg_._1008 or 1590_._472_._peg_._168 or 1590_._472_._peg_._169 or 1590_._472_._peg_._17 or 1590_._472_._peg_._3075 or 1590_._472_._peg_._617 or 1590_._472_._peg_._77)

70. oligopeptide-transporting ATPase, EC 3.6.3.23
   H2O [cytosol] + ATP [cytosol] + gly-asp-L [extracellular] => ADP [cytosol] + Phosphate [cytosol] + H+ [cytosol] + gly-asp-L [cytosol]
   Genes: 1590_._472_._peg_._1012 or 1590_._472_._peg_._1010 or 1590_._472_._peg_._1011 or (1590_._472_._peg_._1008 or 1590_._472_._peg_._168 or 1590_._472_._peg_._169 or 1590_._472_._peg_._17 or 1590_._472_._peg_._3075 or 1590_._472_._peg_._617 or 1590_._472_._peg_._77)

71. Citrate transport via succinate antiport
   Succinate [cytosol] + Citrate [extracellular] <=> Succinate [extracellular] + Citrate [cytosol]
   Genes: 1590_._472_._peg_._888

72. cytochrome oxidase bd (menaquinol-8: 2 protons)
   0.5 O2 [cytosol] + 2 H+ [cytosol] + Menaquinol 8 [cytosol] => H2O [cytosol] + 2 H+ [extracellular] + Menaquinone 8 [cytosol]
   Genes: 1590_._472_._peg_._925 or 1590_._472_._peg_._926

73. monosaccharide-transporting ATPase, EC 3.6.3.17
   H2O [cytosol] + ATP [cytosol] + D-Ribose [extracellular] => ADP [cytosol] + Phosphate [cytosol] + H+ [cytosol] + D-Ribose [cytosol]
   Genes: 1590_._472_._peg_._3052

74. Hypoxanthine ion-coupled transport
   H+ [extracellular] + HYXN [extracellular] <=> H+ [cytosol] + HYXN [cytosol]
   Genes: 1590_._472_._peg_._2282 or 1590_._472_._peg_._679

75. Crotono-betaine ABC transport
   H2O [cytosol] + ATP [cytosol] + crotonobetaine [extracellular] => ADP [cytosol] + Phosphate [cytosol] + H+ [cytosol] + crotonobetaine [cytosol]
   Genes: (1590_._472_._peg_._315 or 1590_._472_._peg_._3216) and (1590_._472_._peg_._315 or 1590_._472_._peg_._3217) and (1590_._472_._peg_._316 or 1590_._472_._peg_._3215)

76. Dipeptide transport via ABC system (gly-pro-L), EC 3.A.1.5.-
   H2O [cytosol] + ATP [cytosol] + gly-pro-L [extracellular] => ADP [cytosol] + Phosphate [cytosol] + H+ [cytosol] + gly-pro-L [cytosol]
   Genes: 1590_._472_._peg_._1012 or 1590_._472_._peg_._1010 or 1590_._472_._peg_._1011 or (1590_._472_._peg_._1008 or 1590_._472_._peg_._168 or 1590_._472_._peg_._169 or 1590_._472_._peg_._17 or 1590_._472_._peg_._3075 or 1590_._472_._peg_._617 or 1590_._472_._peg_._77)

77. Gly-Leu ABC transporters, EC 3.A.1.5.-
   H2O [cytosol] + ATP [cytosol] + Gly-Leu [extracellular] => ADP [cytosol] + Phosphate [cytosol] + H+ [cytosol] + Gly-Leu [cytosol]
   Genes: 1590_._472_._peg_._1012 or 1590_._472_._peg_._1010 or 1590_._472_._peg_._1011 or (1590_._472_._peg_._1008 or 1590_._472_._peg_._168 or 1590_._472_._peg_._169 or 1590_._472_._peg_._17 or 1590_._472_._peg_._3075 or 1590_._472_._peg_._617 or 1590_._472_._peg_._77)

78. Biotin ABC transporter
   H2O [cytosol] + ATP [cytosol] + BIOT [extracellular] => ADP [cytosol] + Phosphate [cytosol] + H+ [cytosol] + BIOT [cytosol]
   Genes: 1590_._472_._peg_._284

79. ABC-type manganese permease complex, EC 3.6.3.35, 3.A.1.15.-, 7.2.2.c
   H2O [cytosol] + ATP [cytosol] + Mn2+ [extracellular] => ADP [cytosol] + Phosphate [cytosol] + Mn2+ [cytosol] + H+ [cytosol]
   Genes: 1590_._472_._peg_._894 and 1590_._472_._peg_._895 and 1590_._472_._peg_._896

80. O2 transport via diffusion
   O2 [extracellular] <=> O2 [cytosol]

81. Dipeptide transport via ABC system (gly-glu)
   H2O [cytosol] + ATP [cytosol] + gly-glu-L [extracellular] => ADP [cytosol] + Phosphate [cytosol] + H+ [cytosol] + gly-glu-L [cytosol]
   Genes: 1590_._472_._peg_._1012 or 1590_._472_._peg_._1010 or 1590_._472_._peg_._1011 or (1590_._472_._peg_._1008 or 1590_._472_._peg_._168 or 1590_._472_._peg_._169 or 1590_._472_._peg_._17 or 1590_._472_._peg_._3075 or 1590_._472_._peg_._617 or 1590_._472_._peg_._77)

82. oligopeptide-transporting ATPase, EC 3.6.3.23, 3.A.1.5.-
   H2O [cytosol] + ATP [cytosol] + Ala-Gln [extracellular] => ADP [cytosol] + Phosphate [cytosol] + H+ [cytosol] + Ala-Gln [cytosol]
   Genes: 1590_._472_._peg_._1012 or 1590_._472_._peg_._1010 or 1590_._472_._peg_._1011 or (1590_._472_._peg_._1008 or 1590_._472_._peg_._168 or 1590_._472_._peg_._169 or 1590_._472_._peg_._17 or 1590_._472_._peg_._3075 or 1590_._472_._peg_._617 or 1590_._472_._peg_._77)

83. Uracil permease, EC 2.A.40.-.-
   H+ [extracellular] + Uracil [extracellular] <=> H+ [cytosol] + Uracil [cytosol]
   Genes: 1590_._472_._peg_._2864 or 1590_._472_._peg_._2012

84. ATP phosphohydrolase (polar-amino-acid-importing), EC 3.6.3.21, 7.4.2.1
   H2O [cytosol] + ATP [cytosol] + L-Glutamine [extracellular] => ADP [cytosol] + Phosphate [cytosol] + L-Glutamine [cytosol] + H+ [cytosol]
   Genes: 1590_._472_._peg_._704

85. Dipeptide transport via ABC system (met-ala), EC 3.A.1.5.-
   H2O [cytosol] + ATP [cytosol] + met-L-ala-L [extracellular] => ADP [cytosol] + Phosphate [cytosol] + H+ [cytosol] + met-L-ala-L [cytosol]
   Genes: 1590_._472_._peg_._1012 or 1590_._472_._peg_._1010 or 1590_._472_._peg_._1011 or (1590_._472_._peg_._1008 or 1590_._472_._peg_._168 or 1590_._472_._peg_._169 or 1590_._472_._peg_._17 or 1590_._472_._peg_._3075 or 1590_._472_._peg_._617 or 1590_._472_._peg_._77)

86. Dipeptide transport via ABC system (gly-asn), EC 3.A.1.5.-
   H2O [cytosol] + ATP [cytosol] + gly-asn-L [extracellular] => ADP [cytosol] + Phosphate [cytosol] + H+ [cytosol] + gly-asn-L [cytosol]
   Genes: 1590_._472_._peg_._1012 or 1590_._472_._peg_._1010 or 1590_._472_._peg_._1011 or (1590_._472_._peg_._1008 or 1590_._472_._peg_._168 or 1590_._472_._peg_._169 or 1590_._472_._peg_._17 or 1590_._472_._peg_._3075 or 1590_._472_._peg_._617 or 1590_._472_._peg_._77)

87. Potassium uptake, EC 1.A.1.-.-
   K+ [extracellular] <=> K+ [cytosol]
   Genes: 1590_._472_._peg_._1914

88. oligopeptide-transporting ATPase, EC 3.6.3.23, 3.A.1.5.-
   H2O [cytosol] + ATP [cytosol] + Ala-His [extracellular] => ADP [cytosol] + Phosphate [cytosol] + H+ [cytosol] + Ala-His [cytosol]
   Genes: 1590_._472_._peg_._1012 or 1590_._472_._peg_._1010 or 1590_._472_._peg_._1011 or (1590_._472_._peg_._1008 or 1590_._472_._peg_._168 or 1590_._472_._peg_._169 or 1590_._472_._peg_._17 or 1590_._472_._peg_._3075 or 1590_._472_._peg_._617 or 1590_._472_._peg_._77)

89. thiamine transport via ABC system, EC 7.6.2.p
   H2O [cytosol] + ATP [cytosol] + Thiamin [extracellular] => ADP [cytosol] + Phosphate [cytosol] + H+ [cytosol] + Thiamin [cytosol]
   Genes: 1590_._472_._peg_._184 and 1590_._472_._peg_._185

90. CO2 transporter via diffusion
   CO2 [extracellular] <=> CO2 [cytosol]

91. calcium transport in/out via proton antiporter, EC 2.A.19.-.-
   Ca2+ [extracellular] + H+ [cytosol] => Ca2+ [cytosol] + H+ [extracellular]

92. Heme transport via ABC system
   H2O [cytosol] + ATP [cytosol] + Heme [extracellular] => ADP [cytosol] + Phosphate [cytosol] + Heme [cytosol] + H+ [cytosol]

93. Octadecanoate transport via proton symport
   H+ [extracellular] + ocdca [extracellular] => H+ [cytosol] + ocdca [cytosol]

94. Pantothenate sodium symporter
   PAN [extracellular] + Na+ [extracellular] => PAN [cytosol] + Na+ [cytosol]

95. spermidine transport via ABC system, EC 3.6.3.31
   H2O [cytosol] + ATP [cytosol] + Spermidine [extracellular] => ADP [cytosol] + Phosphate [cytosol] + H+ [cytosol] + Spermidine [cytosol]

96. chlorideion transport out via diffusion
   Cl- [extracellular] => Cl- [cytosol]

97. Menaquinone transport
   Menaquinone 7 [extracellular] => Menaquinone 7 [cytosol]

98. ATP-dependent permease AUS1
   Lanosterol [extracellular] => Lanosterol [cytosol]

99. NMN permease
   Nicotinamide ribonucleotide [extracellular] => Nicotinamide ribonucleotide [cytosol]

100. nonpolar-amino-acid-transporting ATPase, EC 3.6.3.22
   H2O [cytosol] + ATP [cytosol] + L-Isoleucine [extracellular] => ADP [cytosol] + Phosphate [cytosol] + H+ [cytosol] + L-Isoleucine [cytosol]

101. nonpolar-amino-acid-transporting ATPase, EC 3.6.3.22
   H2O [cytosol] + ATP [cytosol] + L-Valine [extracellular] => ADP [cytosol] + Phosphate [cytosol] + H+ [cytosol] + L-Valine [cytosol]

102. folate transport via proton simport
   H+ [extracellular] + Folate [extracellular] => H+ [cytosol] + Folate [cytosol]

103. sulfate transport in via proton symport, EC 2.A.53.-.-
   Sulfate [extracellular] + H+ [extracellular] => Sulfate [cytosol] + H+ [cytosol]

104. Copper transport via ABC system
   H2O [cytosol] + ATP [cytosol] + Cu2+ [extracellular] => ADP [cytosol] + Phosphate [cytosol] + Cu2+ [cytosol] + H+ [cytosol]
   Genes: 1590_._472_._peg_._2584 or 1590_._472_._peg_._2826 or 1590_._472_._peg_._2855

105. Copper-transporting ATPase, EC 3.6.3.-, 3.6.3.4, 3.A.3.-.-
   H2O [cytosol] + ATP [cytosol] + Cu2+ [cytosol] => ADP [cytosol] + Phosphate [cytosol] + Cu2+ [extracellular] + H+ [cytosol]
   Genes: 1590_._472_._peg_._2584 or 1590_._472_._peg_._2826 or 1590_._472_._peg_._2855

106. Mg2+-importing ATPase, EC 3.6.3.2, 7.2.2.m
   H2O [cytosol] + ATP [cytosol] + Mg [extracellular] => ADP [cytosol] + Phosphate [cytosol] + H+ [cytosol] + Mg [cytosol]

107. magnesium transport in/out via permease (no H+), EC 1.A.35.-.-
   Mg [cytosol] <=> Mg [extracellular]
   Genes: 1590_._472_._peg_._1863 or 1590_._472_._peg_._3083

Genes: 1590_._472_._peg_._925, 1590_._472_._peg_._1460, 1590_._472_._peg_._1995, 1590_._472_._peg_._290, 1590_._472_._peg_._1461, 1590_._472_._peg_._1994, 1590_._472_._peg_._288, 1590_._472_._peg_._2584, 1590_._472_._peg_._2826, 1590_._472_._peg_._2855, 1590_._472_._peg_._1525, 1590_._472_._peg_._1895, 1590_._472_._peg_._2835, 1590_._472_._peg_._1012, 1590_._472_._peg_._1010, 1590_._472_._peg_._1011, 1590_._472_._peg_._1008, 1590_._472_._peg_._168, 1590_._472_._peg_._169, 1590_._472_._peg_._17, 1590_._472_._peg_._3075, 1590_._472_._peg_._617, 1590_._472_._peg_._77, 1590_._472_._peg_._1165, 1590_._472_._peg_._2657, 1590_._472_._peg_._2985, 1590_._472_._peg_._2999, 1590_._472_._peg_._710, 1590_._472_._peg_._1018, 1590_._472_._peg_._1773, 1590_._472_._peg_._2989, 1590_._472_._peg_._1058, 1590_._472_._peg_._1057, 1590_._472_._peg_._2374, 1590_._472_._peg_._3026, 1590_._472_._peg_._197, 1590_._472_._peg_._199, 1590_._472_._peg_._997, 1590_._472_._peg_._300, 1590_._472_._peg_._1233, 1590_._472_._peg_._566, 1590_._472_._peg_._577, 1590_._472_._peg_._580, 1590_._472_._peg_._581, 1590_._472_._peg_._578, 1590_._472_._peg_._579, 1590_._472_._peg_._926, 1590_._472_._peg_._1332, 1590_._472_._peg_._395, 1590_._472_._peg_._157, 1590_._472_._peg_._2735, 1590_._472_._peg_._3016, 1590_._472_._peg_._3017, 1590_._472_._peg_._414, 1590_._472_._peg_._279, 1590_._472_._peg_._797, 1590_._472_._peg_._2630, 1590_._472_._peg_._2149, 1590_._472_._peg_._2510, 1590_._472_._peg_._315, 1590_._472_._peg_._3216, 1590_._472_._peg_._3217, 1590_._472_._peg_._316, 1590_._472_._peg_._3215, 1590_._472_._peg_._2280, 1590_._472_._peg_._2864, 1590_._472_._peg_._1588, 1590_._472_._peg_._3046, 1590_._472_._peg_._3048, 1590_._472_._peg_._46, 1590_._472_._peg_._900, 1590_._472_._peg_._486, 1590_._472_._peg_._484, 1590_._472_._peg_._489, 1590_._472_._peg_._490, 1590_._472_._peg_._485, 1590_._472_._peg_._1528, 1590_._472_._peg_._823, 1590_._472_._peg_._824, 1590_._472_._peg_._2381, 1590_._472_._peg_._3207, 1590_._472_._peg_._341, 1590_._472_._peg_._2203, 1590_._472_._peg_._2254, 1590_._472_._peg_._646, 1590_._472_._peg_._726, 1590_._472_._peg_._1033, 1590_._472_._peg_._225, 1590_._472_._peg_._2531, 1590_._472_._peg_._1863, 1590_._472_._peg_._3083, 1590_._472_._peg_._888, 1590_._472_._peg_._218, 1590_._472_._peg_._219, 1590_._472_._peg_._2753, 1590_._472_._peg_._3052, 1590_._472_._peg_._2282, 1590_._472_._peg_._679, 1590_._472_._peg_._284, 1590_._472_._peg_._894, 1590_._472_._peg_._895, 1590_._472_._peg_._896, 1590_._472_._peg_._2012, 1590_._472_._peg_._704, 1590_._472_._peg_._1914, 1590_._472_._peg_._184, 1590_._472_._peg_._185, 1590_._472_._peg_._1164, 1590_._472_._peg_._2342, 1590_._472_._peg_._1166, 1590_._472_._peg_._235, 1590_._472_._peg_._2546, 1590_._472_._peg_._2980, 1590_._472_._peg_._370, 1590_._472_._peg_._373, 1590_._472_._peg_._948, 1590_._472_._peg_._2343, 1590_._472_._peg_._2545

Subsystem: Transport